Pathway: Cyanoamino acid metabolism - Thauera sp. JM12B12
KEGG pathway thaj00460
Organism: Thauera sp. JM12B12 (Prokaryotes > Bacteria > Betaproteobacteria > Thauera)
Derived from the reference map by orthology, which does not show that the pathway is active here.
Only part of this genome's gene assignments is listed here.
Class: Metabolism > Metabolism of other amino acids

[Reactions]
Formamide => Ammonia. Formamide + H2O <=> Formate + Ammonia (R00524, EC 3.5.1.49). Catalysed by formamidase: fmdA (AAG895_02360).
